One subsystem of AGORA2 Enterococcus faecium EnGen0305, a genome-scale metabolic model of Enterococcus faecium EnGen0305, version 2.01: 14 reactions and 14 genes.

1. S-Adenosyl-L-methionine:zymosterol C-methyltransferase
   S-Adenosyl-L-methionine + zymosterol <=> S-Adenosyl-L-homocysteine + Fecosterol + proton  (cytosol)
   Genes: UK3_RS07395 or E6A31_RS05195 [WP_002298126.1]

2. S-Adenosyl-L-methionine: Cycloartenol Methyltransferase
   S-Adenosyl-L-methionine + Cycloartenol <=> 24-Methylenecycloartanol + S-Adenosyl-L-homocysteine + proton  (cytosol)
   Genes: UK3_RS07395 or E6A31_RS05195 [WP_002298126.1]

3. S-Adenosyl-L-methionine:5,7,4-trihydroxyflavone 4-O-methyltransferase
   S-Adenosyl-L-methionine + Apigenin <=> Acacetin + S-Adenosyl-L-homocysteine + proton  (cytosol)
   Genes: WP_002298451.1 or UK3_RS05855

4. hydroxycinnamoyl-CoA:anthocyanidin 3,5-diglucoside 5-O-glucoside-6-O-hydroxycinnamoyltransferase
   Caffeoyl-CoA + Pelargonidin 3,5-di-beta-D-glucoside <=> Coenzyme A + proton + Pelargonidin 3-glucoside 5-caffeoylglucoside  (cytosol)
   Genes: UK3_RS12995

5. hydroxycinnamoyl-CoA:anthocyanidin 3,5-diglucoside 5-O-glucoside-6-O-hydroxycinnamoyltransferase
   Caffeoyl-CoA + Delphinidin 3,5-diglucoside <=> Coenzyme A + Delphinidin 3-glucoside 5-caffoyl-glucoside + proton  (cytosol)
   Genes: UK3_RS12995

6. hydroxycinnamoyl-CoA:anthocyanidin 3,5-diglucoside 5-O-glucoside-6-O-hydroxycinnamoyltransferase
   4-coumaroyl-CoA(4-) + Pelargonidin 3,5-di-beta-D-glucoside <=> Pelargonidin 3-O-beta-D-glucoside 5-O-(6-coumaroyl-beta-D-glucoside) + Coenzyme A  (cytosol)
   Genes: UK3_RS12995

7. hydroxycinnamoyl-CoA:anthocyanidin 3,5-diglucoside 5-O-glucoside-6-O-hydroxycinnamoyltransferase
   4-coumaroyl-CoA(4-) + Delphinidin 3,5-diglucoside <=> Delphinidin 3-O-beta-D-glucoside 5-O-(6-coumaroyl-beta-D-glucoside) + Coenzyme A  (cytosol)
   Genes: UK3_RS12995

8. hydroxycinnamoyl-CoA:anthocyanidin 3,5-diglucoside 5-O-glucoside-6-O-hydroxycinnamoyltransferase
   Caffeoyl-CoA + Cyanin <=> Cyanidin 3-glucoside 5-caffeoylglucoside + Coenzyme A + proton  (cytosol)
   Genes: UK3_RS12995

9. hydroxycinnamoyl-CoA:anthocyanidin 3,5-diglucoside 5-O-glucoside-6-O-hydroxycinnamoyltransferase
   4-coumaroyl-CoA(4-) + Cyanin <=> Cyanidin 3-O-beta-D-glucoside 5-O-(6-coumaroyl-beta-D-glucoside) + Coenzyme A  (cytosol)
   Genes: UK3_RS12995

10. (R)-mandelate:NAD+ 2-oxidoreductase
   Nicotinamide adenine dinucleotide + (R)-Mandelate <=> Benzoylformate + proton + Nicotinamide adenine dinucleotide - reduced  (cytosol)
   Genes: E6A31_RS02070 [WP_002286873.1] or UK3_RS11630

11. (R)-(+)-Citronellal:NAD+ Oxidoreductase
   Water + Nicotinamide adenine dinucleotide + (R)-(+)-Citronellal <=> Citronellate + 2 proton + Nicotinamide adenine dinucleotide - reduced  (cytosol)
   Genes: E6A31_RS02070 [WP_002286873.1] or UK3_RS11630

12. (S)-(-)-Citronellal:NAD+ Oxidoreductase
   Water + Nicotinamide adenine dinucleotide + (S)-3,7-Dimethyloct-6-enal <=> Citronellate + 2 proton + Nicotinamide adenine dinucleotide - reduced  (cytosol)
   Genes: E6A31_RS02070 [WP_002286873.1] or UK3_RS11630

13. violaxanthin-neoxanthin isomerase (epoxide-opening)
   Violaxanthin <=> Neoxanthin  (cytosol)
   Genes: UK3_RS05185 or WP_002327856.1 or UK3_RS04740 or E6A31_RS05855 [WP_002289120.1] or E6A31_RS11630 [WP_002294557.1] or E6A31_RS02800 [WP_002296174.1] or UK3_RS10805

14. violaxanthin-neoxanthin isomerase (epoxide-opening)
   9-cis-Neoxanthin <=> 9-cis-Violaxanthin  (cytosol)
   Genes: UK3_RS10805 or E6A31_RS02800 [WP_002296174.1] or E6A31_RS11630 [WP_002294557.1] or E6A31_RS05855 [WP_002289120.1] or UK3_RS04740 or WP_002327856.1 or UK3_RS05185

Genes: UK3_RS07395, E6A31_RS05195, UK3_RS12995, E6A31_RS02070, UK3_RS11630, WP_002298451.1, UK3_RS05855, UK3_RS05185, WP_002327856.1, UK3_RS04740, E6A31_RS05855, E6A31_RS11630, E6A31_RS02800, UK3_RS10805

Subsystem: Flavonoid, isoflavonoid, and polyphenol metabolism